MetaCyc:guanosine ribonucleotides de novo biosynthesis in an organism or community that the file does not name
Subsystem of Model Exported from COBRA Toolbox (emilpaulitz/PCM), a genome-scale metabolic model of an organism or community that the file does not name. It holds 6 reactions and 2 genes.

reaction | equation | compartment | EC | gene rule | PMID
ATP:GDP phosphotransferase | Adenosine 5-triphosphate + Guanosine diphosphate + 0.00284732 prot_G01474 => Adenosine 5-diphosphate + Guanosine triphosphate | chloroplast | 2.7.4.6 | ATN13_5G62130 | -
ATP:GMP phosphotransferase (reversible) | Adenosine 5-diphosphate + 2 H+, proton + Guanosine diphosphate + 0.126103 prot_Q94JM2 => Adenosine 5-triphosphate + GMP | chloroplast | 2.7.4.8 | At3g06200 | -
ATP:GMP phosphotransferase | Adenosine 5-triphosphate + GMP + 0.126103 prot_Q94JM2 => Adenosine 5-diphosphate + 2 H+, proton + Guanosine diphosphate | chloroplast | 2.7.4.8 | At3g06200 | -
IMP:NAD+ oxidoreductase | H2O, water + H+, proton + Inosine 5-Monophosphate + NAD+ + 0.447201 prot_standard => NADH + Xanthosine 5'-phosphate | chloroplast | 1.1.1.205 | - | -
IMP:NAD+ oxidoreductase (reversible) | NADH + Xanthosine 5'-phosphate + 0.447201 prot_standard => H2O, water + H+, proton + Inosine 5-Monophosphate + NAD+ | chloroplast | 1.1.1.205 | - | -
xanthosine-5'-phosphate:L-glutamine amido-ligase (AMP-forming) | H2O, water + Adenosine 5-triphosphate + Glutamine + Xanthosine 5'-phosphate + 0.447201 prot_standard => Adenosine 5-monophosphate + Diphosphate, Pyrophosphate + Glutamate + 2 H+, proton + GMP | chloroplast | 6.3.5.2 | - | -